GCF_002902945.1 (allons42/eBiota): Alanine and Aspartate Metabolism
Organism: an organism or community that the file does not name
11 reactions and 20 genes.
The model file names no subsystems; reactions are grouped by the subsystem or pathway that their identifiers have in BiGG, VMH, KEGG or MetaCyc, so a group may be only a fragment of its pathway.

1. Alanine racemase, EC 5.1.1.1
   L-Alanine <-> D-Alanine  (cytosol)
   Genes: WP_054934454.1

2. D-Amino acid dehydrogenase, EC 1.4.99.1
   D-Alanine + FAD + H2O -> FADH2 + Ammonium + Pyruvate  (cytosol)
   Genes: WP_054929137.1 or WP_054934095.1

3. L-alanine transaminase, EC 2.6.1.2
   2-Oxoglutarate + L-Alanine <-> L-Glutamate + Pyruvate  (cytosol)
   Genes: WP_054933744.1 or WP_060600391.1 or WP_060602006.1 or WP_176052714.1

4. Aspartate transaminase, EC 2.6.1.1
   2-Oxoglutarate + L-Aspartate <-> L-Glutamate + Oxaloacetate  (cytosol)
   Genes: WP_054932861.1 or WP_054933744.1 or WP_060600211.1 or WP_060600313.1 or WP_060602006.1 or WP_060604812.1 or WP_060605327.1 or WP_060607371.1 or WP_176054615.1

5. E L-alanine-alpha-keto acid aminotransferase, EC 2.6.1.12
   L-Alanine + Oxaloacetate <-> L-Aspartate + Pyruvate  (cytosol)
   Genes: WP_060599742.1

6. Asparagine synthase (glutamine-hydrolysing), EC 6.3.5.4
   L-Aspartate + ATP + L-Glutamine + H2O -> AMP + L-Asparagine + L-Glutamate + H+ + Diphosphate  (cytosol)

7. L-asparaginase, EC 3.5.1.38
   L-Asparagine + H2O -> L-Aspartate + Ammonium  (cytosol)
   Genes: WP_060604713.1 or WP_082670344.1

8. L-aspartate oxidase, EC 1.4.3.2
   L-Aspartate + H2O + O2 -> Hydrogen peroxide + Ammonium + Oxaloacetate  (cytosol)
   Genes: WP_054933931.1

9. L-aspartase, EC 4.3.1.1
   L-Aspartate -> Fumarate + Ammonium  (cytosol)
   Genes: WP_060604123.1

10. Aspartate semialdehyde dehydrogenase  irreversible, EC 1.2.1.11
   4-Phospho-L-aspartate + H+ + NADPH -> L-Aspartate 4-semialdehyde + NADP+ + Phosphate  (cytosol)
   Genes: WP_054933457.1

11. L-asparaginase, EC 3.5.1.38
   L-Asparagine + H2O -> L-Aspartate + Ammonium  (periplasm)
   Genes: WP_082670344.1